Others in Bacillus cereus ISP3191
Subsystem of AGORA2 Bacillus cereus ISP3191, a genome-scale metabolic model of Bacillus cereus ISP3191, version 2.01. It holds 3 reactions and 4 genes.

- 5-Hydroxyisourate + H2O <=> (R)-Allantoin + CO2 in the cytosol. RE3351C, no gene assigned.
- ATP + Dephospho-CoA + H+ <=> Adenine + 2-(5-triphosphoribosyl)-3-dephospho-CoA in the cytosol. triphosphoribosyl-dephospho-CoA synthase, encoded by IGW_RS25095 or WP_000517539.1 or IGW_RS05080.
- H2O + Peptide-L-methionine + Oxidized thioredoxin <=> Peptide-L-methionine (R)-S-oxide + Reduced thioredoxin in the cytosol. Peptide-methionine thioredoxin-disulfide S-oxidoreductase, encoded by IGW_RS24485.